A KEGG organism pathway
Organism: Solibacillus silvestris DSM 12223 (Prokaryotes > Bacteria > Bacilli > Solibacillus)
Derived from the reference map by orthology, which does not show that the pathway is active here.

Reaction sequence 1
1. L-Aspartate => 4-Phospho-L-aspartate. ATP + L-Aspartate <=> ADP + 4-Phospho-L-aspartate (R00480, EC 2.7.2.4). Catalysed by aspartate kinase: SOLI23_05690, SOLI23_12015.
2. 4-Phospho-L-aspartate => L-Aspartate 4-semialdehyde. L-Aspartate 4-semialdehyde + Orthophosphate + NADP+ <=> 4-Phospho-L-aspartate + NADPH + H+ (R02291, EC 1.2.1.11). Catalysed by aspartate-semialdehyde dehydrogenase: SOLI23_03880.
3. L-Aspartate 4-semialdehyde <=> L-Homoserine. L-Homoserine + NAD+ <=> L-Aspartate 4-semialdehyde + NADH + H+ (R01773, EC 1.1.1.3). Catalysed by homoserine dehydrogenase: SOLI23_00440. Alternatively: L-Homoserine + NADP+ <=> L-Aspartate 4-semialdehyde + NADPH + H+ (R01775, EC 1.1.1.3). Catalysed by homoserine dehydrogenase: SOLI23_00440.
4. L-Homoserine => O-Phospho-L-homoserine. ATP + L-Homoserine <=> ADP + O-Phospho-L-homoserine (R01771, EC 2.7.1.39). Catalysed by homoserine kinase: SOLI23_16910.
5. O-Phospho-L-homoserine => L-Threonine. O-Phospho-L-homoserine + H2O <=> L-Threonine + Orthophosphate (R01466, EC 4.2.3.1). Catalysed by threonine synthase: SOLI23_16905.

Reaction sequence 2
1. 3-Phospho-D-glycerate <=> 3-Phosphonooxypyruvate. 3-Phospho-D-glycerate + NAD+ <=> 3-Phosphonooxypyruvate + NADH + H+ (R01513, EC 1.1.1.95). Catalysed by D-3-phosphoglycerate dehydrogenase / 2-oxoglutarate reductase: SOLI23_15235.
2. 3-Phosphonooxypyruvate <=> O-Phospho-L-serine. O-Phospho-L-serine + 2-Oxoglutarate <=> 3-Phosphonooxypyruvate + L-Glutamate (R04173, EC 2.6.1.52). Catalysed by phosphoserine aminotransferase: SOLI23_15205.
3. O-Phospho-L-serine => L-Serine. O-Phospho-L-serine + H2O <=> L-Serine + Orthophosphate (R00582, EC 3.1.3.3). Catalysed by phosphoserine phosphatase: SOLI23_15250.

Reaction sequence 3
1. Glycine + Lipoylprotein <=> [Protein]-S8-aminomethyldihydrolipoyllysine + CO2 (R03425, EC 1.4.4.2). Catalysed by glycine cleavage system P protein (glycine dehydrogenase) subunit 1: SOLI23_10595; glycine cleavage system P protein (glycine dehydrogenase) subunit 2: SOLI23_10590.
2. [Protein]-S8-aminomethyldihydrolipoyllysine + Tetrahydrofolate <=> Dihydrolipoylprotein + 5,10-Methylenetetrahydrofolate + Ammonia (R04125, EC 2.1.2.10). Catalysed by glycine cleavage system T protein (aminomethyltransferase): SOLI23_10600.
3. Dihydrolipoylprotein => Lipoylprotein. Dihydrolipoylprotein + NAD+ <=> Lipoylprotein + NADH + H+ (R03815, EC 1.8.1.4). Catalysed by dihydrolipoyl dehydrogenase: SOLI23_02810, SOLI23_05145, SOLI23_10215.
4. From the substrate of step 2: Glycine + Tetrahydrofolate => Ammonia + 5,10-Methylenetetrahydrofolate. Glycine + Tetrahydrofolate + NAD+ <=> 5,10-Methylenetetrahydrofolate + Ammonia + CO2 + NADH + H+ (R01221, EC 1.4.1.27). Catalysed by glycine cleavage system P protein (glycine dehydrogenase) subunit 1: SOLI23_10595; glycine cleavage system P protein (glycine dehydrogenase) subunit 2: SOLI23_10590; dihydrolipoyl dehydrogenase: SOLI23_02810, SOLI23_05145, SOLI23_10215; glycine cleavage system T protein (aminomethyltransferase): SOLI23_10600; glycine cleavage system H protein: SOLI23_13305.

Further reactions
- Glycine <=> L-Serine. 5,10-Methylenetetrahydrofolate + Glycine + H2O <=> Tetrahydrofolate + L-Serine (R00945, EC 2.1.2.1). Catalysed by glycine hydroxymethyltransferase: SOLI23_01530.
- L-Serine => Pyruvate. L-Serine <=> Pyruvate + Ammonia (R00220, EC 4.3.1.17, 4.3.1.19). Catalysed by L-serine dehydratase: SOLI23_03360, SOLI23_03365; threonine dehydratase: SOLI23_01215, SOLI23_06995.
- Glycine <=> L-2-Amino-3-oxobutanoic acid. Acetyl-CoA + Glycine <=> CoA + L-2-Amino-3-oxobutanoic acid (R00371, EC 2.3.1.29). Catalysed by glycine C-acetyltransferase: SOLI23_01095.
- L-Threonine => 2-Oxobutanoate. L-Threonine <=> 2-Oxobutanoate + Ammonia (R00996, EC 4.3.1.19). Catalysed by threonine dehydratase: SOLI23_01215, SOLI23_06995.
- D-Serine <=> Pyruvate. D-Serine <=> Pyruvate + Ammonia (R00221, EC 4.3.1.18). Catalysed by D-serine dehydratase: SOLI23_05420.
- L-Serine => Phosphatidylserine. CDP-diacylglycerol + L-Serine <=> CMP + Phosphatidylserine (R01800, EC 2.7.8.8). Catalysed by CDP-diacylglycerol---serine O-phosphatidyltransferase: SOLI23_07210, SOLI23_11170.
- L-Serine => L-Tryptophan. L-Serine + Indoleglycerol phosphate <=> L-Tryptophan + D-Glyceraldehyde 3-phosphate + H2O (R02722, EC 4.2.1.20). Catalysed by tryptophan synthase alpha chain: SOLI23_01165; tryptophan synthase beta chain: SOLI23_01170.
- D-Glycerate => 2-Phospho-D-glycerate. D-Glycerate + ATP <=> 2-Phospho-D-glycerate + ADP (R08572, EC 2.7.1.165). Catalysed by glycerate 2-kinase: SOLI23_15635.
- 2-Phospho-D-glycerate <=> 3-Phospho-D-glycerate (R01518, EC 5.4.2.11, 5.4.2.12). Catalysed by 2,3-bisphosphoglycerate-dependent phosphoglycerate mutase: SOLI23_06410; 2,3-bisphosphoglycerate-independent phosphoglycerate mutase: SOLI23_14825.

This pathway is Glycine, serine and threonine metabolism - Solibacillus silvestris DSM 12223.
KEGG pathway ssil00260
Class: Metabolism > Amino acid metabolism

Serine is derived from 3-phospho-D-glycerate, an intermediate of glycolysis, and glycine is derived from serine. Threonine is an essential amino acid, which animals cannot synthesize. In bacteria and plants, threonine is derived from aspartate.

Modules complete in this genome
- Serine biosynthesis, glycerate-3P => serine (M00020)
- Threonine biosynthesis, aspartate => homoserine => threonine (M00018)
- Glycine cleavage system (M00621)
